# De Novo Triacylglycerol Biosynthesis TG(i-20:0/20:0/12:0) (PW149268)

Organism: Mus musculus
Category: Metabolic
Propagated by homology from PW041003

## Description
A triglyceride (TG, triacylglycerol, TAG, or triacylglyceride) is an ester derived from glycerol and three fatty acids. Triglycerides are the main constituents of body fat in humans and other animals, as well as vegetable fat. They are also present in the blood to enable the bidirectional transference of adipose fat and blood glucose from the liver, and are a major component of human skin oils. (Wikipedia) De novo biosynthesis of triglycerides is also known as the phosphatidic acid pathway, and it is mainly associated with the liver and adipose tissue. All membrane-localized enzymes are coloured dark green in the image. First, dihydroxyacetone phosphate (or glycerone phosphate) from glycolysis is used by the cytosolic enzyme glycerol-3-phosphate dehydrogenase [NAD(+)] to synthesize sn-glycerol 3-phosphate. Second, the mitochondrial outer membrane enzyme glycerol-3-phosphate acyltransferase esterifies an acyl-group to the sn-1 position of sn-glycerol 3-phosphate to form 1-acyl-sn-glycerol 3-phosphate (lysophosphatidic acid or LPA). The next three steps are localized to the endoplasmic reticulum membrane. The enzyme 1-acyl-sn-glycerol-3-phosphate acyltransferase converts LPA into phosphatidic acid (1,2-diacyl-sn-glycerol 3-phosphate) by esterifying an acyl-group to the sn-2 position of the glycerol backbone. Next, magnesium-dependent phosphatidate phosphatase catalyzes the conversion of phosphatidic acid into diacylglycerol. Last, the enzyme diacylglycerol O-acyltransferase synthesizes triacylglycerol from diacylglycerol and a fatty acyl-CoA.

## Reactions among these elements
1. Dihydroxyacetone phosphate + NADH => Glycerol 3-phosphate + NAD; catalyst: Glycerol-3-phosphate dehydrogenase [NAD(+)], cytoplasmic (Gpd1)
2. Isoeicosanoyl-CoA + Glycerol 3-phosphate => Coenzyme A + LysoPA(i-20:0/0:0); catalyst: Glycerol-3-phosphate acyltransferase (Gpam)
3. LysoPA(i-20:0/0:0) + Eicosanoyl-CoA => Coenzyme A + PA(i-20:0/20:0); catalyst: 1-Acyl-sn-glycerol-3-phosphate acyltransferase
4. PA(i-20:0/20:0) + Water => DG(i-20:0/20:0/0:0) + Phosphate; catalyst: Phosphatidate phosphatase
5. DG(i-20:0/20:0/0:0) + Lauroyl-CoA => TG(i-20:0/20:0/12:0) + Coenzyme A; catalyst: Diacylglycerol O-acyltransferase

## Proteins
Glycerol-3-phosphate dehydrogenase [NAD(+)], cytoplasmic (Gpd1, P13707)

## Metabolites
Coenzyme A; DG(i-20:0/20:0/0:0); Dihydroxyacetone phosphate; Eicosanoyl-CoA; Glycerol 3-phosphate; Hydrogen Ion; Isoeicosanoyl-CoA; Lauroyl-CoA; LysoPA(i-20:0/0:0); NAD; NADH; PA(i-20:0/20:0); Phosphate; TG(i-20:0/20:0/12:0); Water